Pathway: Degradation of aromatic compounds - Pseudochrobactrum sp. XF203
KEGG pathway psxf01220
Organism: Pseudochrobactrum sp. XF203 (Prokaryotes > Bacteria > Alphaproteobacteria > Pseudochrobactrum)
Derived from the reference map by orthology, which does not show that the pathway is active here.
Class: Pathway map

Microorganisms are known to be capable of degrading diverse chemical substances including man-made chemicals in the environment that are mostly aromatic compounds. This diagram illustrates combination patterns of reaction modules for biodegradation of aromatic compounds, consisting of three main types of ring dihydroxylation modules, followed by meta- or ortho-cleavage modules, together with an optional preprocessing module for converting methyl group to carboxyl group on the aromatic ring.

Reactions:
  1-Hydroxymethylnaphthalene => 1-Naphthaldehyde. 1-Hydroxymethylnaphthalene + NAD+ <=> 1-Naphthaldehyde + NADH + H+ (R06917, EC 1.1.1.1). Catalysed by S-(hydroxymethyl)glutathione dehydrogenase / alcohol dehydrogenase: LDL70_00575; alcohol dehydrogenase, propanol-preferring: LDL70_00920.
  (2-Naphthyl)methanol => 2-Naphthaldehyde. (2-Naphthyl)methanol + NAD+ <=> 2-Naphthaldehyde + NADH + H+ (R06927, EC 1.1.1.1). Catalysed by S-(hydroxymethyl)glutathione dehydrogenase / alcohol dehydrogenase: LDL70_00575; alcohol dehydrogenase, propanol-preferring: LDL70_00920.
